Transport, extracellular in Homo sapiens (part 11 of 17)
Subsystem of ecModel (SysBioChalmers/EnzymeConstrained_humanModels), a genome-scale metabolic model of Homo sapiens. It holds 3225 reactions and 372 genes.
The model file names no subsystems; reactions are grouped by the subsystem or pathway that their identifiers have in BiGG, VMH, KEGG or MetaCyc, so a group may be only a fragment of its pathway.

1982. (arm) (arm_HMR_0376)
   DHA => pmet_HMR_0376  (extracellular)
   Genes: SLC27A6 or FABP3 or SLC27A1 or CD36 or SLC27A3 or FABP2 or FABP1 or FABP7 or FABP5 or SLC27A4 or FABP6 or FABP4 or FABP12 or FABP9

1983. (arm) (arm_HMR_8945)
   DHA + Na+ => pmet_HMR_8945  (extracellular)
   Genes: SLC27A6 or SLC27A1 or SLC27A3 or SLC27A4

1984. Fatty Acid Electroneutral Transport (reversible) (arm) (arm_FATP7t_REV)
   DHA + Na+ => pmet_FATP7t_REV  (extracellular)
   Genes: SLC27A5 or SLC27A2

1985. HMR 0383 (HMR_0383)
   (11Z,14Z,17Z)-eicosatrienoic acid [cytosol] + ATP [cytosol] + H2O [cytosol] => (11Z,14Z,17Z)-eicosatrienoic acid [extracellular] + ADP [cytosol] + Pi [cytosol]
   Genes: ABCA1

1986. (arm) (arm_HMR_0380)
   (11Z,14Z,17Z)-eicosatrienoic acid => pmet_HMR_0380  (extracellular)
   Genes: SLC27A6 or FABP3 or SLC27A1 or CD36 or SLC27A3 or FABP2 or FABP1 or FABP7 or FABP5 or SLC27A4 or FABP6 or FABP4 or FABP12 or FABP9

1987. HMR 0387 (HMR_0387)
   13,16,19-docosatrienoic acid [cytosol] + ATP [cytosol] + H2O [cytosol] => 13,16,19-docosatrienoic acid [extracellular] + ADP [cytosol] + Pi [cytosol]
   Genes: ABCA1

1988. (arm) (arm_HMR_0384)
   13,16,19-docosatrienoic acid => pmet_HMR_0384  (extracellular)
   Genes: SLC27A6 or FABP3 or SLC27A1 or CD36 or SLC27A3 or FABP2 or FABP1 or FABP7 or FABP5 or SLC27A4 or FABP6 or FABP4 or FABP12 or FABP9

1989. HMR 0391 (HMR_0391)
   10,13,16,19-docosatetraenoic acid [cytosol] + ATP [cytosol] + H2O [cytosol] => 10,13,16,19-docosatetraenoic acid [extracellular] + ADP [cytosol] + Pi [cytosol]
   Genes: ABCA1

1990. (arm) (arm_HMR_0388)
   10,13,16,19-docosatetraenoic acid => pmet_HMR_0388  (extracellular)
   Genes: SLC27A6 or FABP3 or SLC27A1 or CD36 or SLC27A3 or FABP2 or FABP1 or FABP7 or FABP5 or SLC27A4 or FABP6 or FABP4 or FABP12 or FABP9

1991. HMR 0395 (HMR_0395)
   12,15,18,21-tetracosatetraenoic acid [cytosol] + ATP [cytosol] + H2O [cytosol] => 12,15,18,21-tetracosatetraenoic acid [extracellular] + ADP [cytosol] + Pi [cytosol]
   Genes: ABCA1

1992. (arm) (arm_HMR_0392)
   12,15,18,21-tetracosatetraenoic acid => pmet_HMR_0392  (extracellular)
   Genes: SLC27A6 or FABP3 or SLC27A1 or CD36 or SLC27A3 or FABP2 or FABP1 or FABP7 or FABP5 or SLC27A4 or FABP6 or FABP4 or FABP12 or FABP9

1993. HMR_0399
   ATP [cytosol] + H2O [cytosol] + linoleate [cytosol] => ADP [cytosol] + linoleate [extracellular] + Pi [cytosol]
   Genes: ABCA1

1994. (arm) (arm_HMR_0396)
   linoleate => pmet_HMR_0396  (extracellular)
   Genes: SLC27A6 or FABP3 or SLC27A1 or CD36 or SLC27A3 or FABP2 or FABP1 or FABP7 or FABP5 or SLC27A4 or FABP6 or FABP4 or FABP12 or FABP9

1995. HMR_0403
   ATP [cytosol] + gamma-linolenate [cytosol] + H2O [cytosol] => ADP [cytosol] + gamma-linolenate [extracellular] + Pi [cytosol]
   Genes: ABCA1

1996. (arm) (arm_HMR_0400)
   gamma-linolenate => pmet_HMR_0400  (extracellular)
   Genes: SLC27A6 or FABP3 or SLC27A1 or CD36 or SLC27A3 or FABP2 or FABP1 or FABP7 or FABP5 or SLC27A4 or FABP6 or FABP4 or FABP12 or FABP9

1997. HMR_0407
   ATP [cytosol] + dihomo-gamma-linolenate [cytosol] + H2O [cytosol] => ADP [cytosol] + dihomo-gamma-linolenate [extracellular] + Pi [cytosol]
   Genes: ABCA1

1998. (arm) (arm_HMR_0404)
   dihomo-gamma-linolenate => pmet_HMR_0404  (extracellular)
   Genes: SLC27A6 or FABP3 or SLC27A1 or CD36 or SLC27A3 or FABP2 or FABP1 or FABP7 or FABP5 or SLC27A4 or FABP6 or FABP4 or FABP12 or FABP9

1999. HMR 0415 (HMR_0415)
   adrenic acid [cytosol] + ATP [cytosol] + H2O [cytosol] => ADP [cytosol] + adrenic acid [extracellular] + Pi [cytosol]
   Genes: ABCA1

2000. (arm) (arm_HMR_0412)
   adrenic acid => pmet_HMR_0412  (extracellular)
   Genes: SLC27A6 or FABP3 or SLC27A1 or CD36 or SLC27A3 or FABP2 or FABP1 or FABP7 or FABP5 or SLC27A4 or FABP6 or FABP4 or FABP12 or FABP9

2001. (arm) (arm_HMR_8944)
   adrenic acid + Na+ => pmet_HMR_8944  (extracellular)
   Genes: SLC27A6 or SLC27A1 or SLC27A3 or SLC27A4

2002. Fatty Acid Electroneutral Transport (reversible) (arm) (arm_FATP6t_REV)
   adrenic acid + Na+ => pmet_FATP6t_REV  (extracellular)
   Genes: SLC27A5 or SLC27A2

2003. HMR 0419 (HMR_0419)
   (9Z,12Z,15Z,18Z)-TTA [cytosol] + ATP [cytosol] + H2O [cytosol] => (9Z,12Z,15Z,18Z)-TTA [extracellular] + ADP [cytosol] + Pi [cytosol]
   Genes: ABCA1

2004. (arm) (arm_HMR_0416)
   (9Z,12Z,15Z,18Z)-TTA => pmet_HMR_0416  (extracellular)
   Genes: SLC27A6 or FABP3 or SLC27A1 or CD36 or SLC27A3 or FABP2 or FABP1 or FABP7 or FABP5 or SLC27A4 or FABP6 or FABP4 or FABP12 or FABP9

2005. HMR 0423 (HMR_0423)
   (6Z,9Z,12Z,15Z,18Z)-TPA [cytosol] + ATP [cytosol] + H2O [cytosol] => (6Z,9Z,12Z,15Z,18Z)-TPA [extracellular] + ADP [cytosol] + Pi [cytosol]
   Genes: ABCA1

2006. (arm) (arm_HMR_0420)
   (6Z,9Z,12Z,15Z,18Z)-TPA => pmet_HMR_0420  (extracellular)
   Genes: SLC27A6 or FABP3 or SLC27A1 or CD36 or SLC27A3 or FABP2 or FABP1 or FABP7 or FABP5 or SLC27A4 or FABP6 or FABP4 or FABP12 or FABP9

2007. HMR 0427 (HMR_0427)
   (4Z,7Z,10Z,13Z,16Z)-DPA [cytosol] + ATP [cytosol] + H2O [cytosol] => (4Z,7Z,10Z,13Z,16Z)-DPA [extracellular] + ADP [cytosol] + Pi [cytosol]
   Genes: ABCA1

2008. (arm) (arm_HMR_0424)
   (4Z,7Z,10Z,13Z,16Z)-DPA => pmet_HMR_0424  (extracellular)
   Genes: SLC27A6 or FABP3 or SLC27A1 or CD36 or SLC27A3 or FABP2 or FABP1 or FABP7 or FABP5 or SLC27A4 or FABP6 or FABP4 or FABP12 or FABP9

2009. HMR 0431 (HMR_0431)
   (11Z,14Z)-eicosadienoic acid [cytosol] + ATP [cytosol] + H2O [cytosol] => (11Z,14Z)-eicosadienoic acid [extracellular] + ADP [cytosol] + Pi [cytosol]
   Genes: ABCA1

2010. (arm) (arm_HMR_0428)
   (11Z,14Z)-eicosadienoic acid => pmet_HMR_0428  (extracellular)
   Genes: SLC27A6 or FABP3 or SLC27A1 or CD36 or SLC27A3 or FABP2 or FABP1 or FABP7 or FABP5 or SLC27A4 or FABP6 or FABP4 or FABP12 or FABP9

2011. HMR 0439 (HMR_0439)
   10,13,16-docosatriynoic acid [cytosol] + ATP [cytosol] + H2O [cytosol] => 10,13,16-docosatriynoic acid [extracellular] + ADP [cytosol] + Pi [cytosol]
   Genes: ABCA1

2012. (arm) (arm_HMR_0436)
   10,13,16-docosatriynoic acid => pmet_HMR_0436  (extracellular)
   Genes: SLC27A6 or FABP3 or SLC27A1 or CD36 or SLC27A3 or FABP2 or FABP1 or FABP7 or FABP5 or SLC27A4 or FABP6 or FABP4 or FABP12 or FABP9

2013. HMR_3858
   D-lactate [extracellular] + H+ [extracellular] => D-lactate [cytosol] + H+ [cytosol]
   Genes: SLC16A8 or SLC16A6 or SLC16A7 or SLC16A3 or SLC16A1 or SLC16A4 or SLC16A5

2014. HMR_4721
   Na+ [extracellular] + pantothenate [extracellular] => Na+ [cytosol] + pantothenate [cytosol]
   Genes: SLC5A6

2015. HMR_4873
   NH3 [cytosol] => NH3 [extracellular]
   Genes: RHAG

2016. HMR_4885
   H2O [cytosol] => H2O [extracellular]
   Genes: AQP6 or SLC5A1 or AQP8 or AQP10 or AQP5 or AQP7 or AQP3 or AQP2 or AQP4 or AQP1

2017. HMR_4910
   3 Na+ [extracellular] + Pi [extracellular] => 3 Na+ [cytosol] + Pi [cytosol]
   Genes: SLC17A2 or SLC17A3 or SLC17A1 or SLC34A1 or SLC17A4 or SLC34A2

2018. HMR_4911
   3 Na+ [extracellular] + 2 Pi [extracellular] => 3 Na+ [cytosol] + 2 Pi [cytosol]
   Genes: SLC20A1 or SLC20A2

2019. HMR_4912
   2 Na+ [extracellular] + Pi [extracellular] => 2 Na+ [cytosol] + Pi [cytosol]
   Genes: SLC20A1 or SLC20A2 or SLC34A3

2020. HMR_4938
   3 Na+ [extracellular] + succinate [extracellular] => 3 Na+ [cytosol] + succinate [cytosol]
   Genes: SLC13A3

2021. HMR_4939
   2 Na+ [extracellular] + succinate [extracellular] => 2 Na+ [cytosol] + succinate [cytosol]
   Genes: SLC13A2

2022. HMR_4996
   glucosamine [extracellular] => glucosamine [cytosol]
   Genes: SLC2A1 or SLC2A2 or SLC2A4

2023. HMR_5021
   ascorbate [extracellular] + Na+ [extracellular] => ascorbate [cytosol] + Na+ [cytosol]
   Genes: SLC23A2 or SLC23A1

2024. HMR_5023
   NH4+ [cytosol] => NH4+ [extracellular]
   Genes: RHAG

2025. HMR_5232
   HDL remnant [extracellular] => HDL remnant [lysosome]

2026. HMR_5237
   LDL remnant [extracellular] => LDL remnant [lysosome]

2027. HMR_5241
   VLDL remnant [extracellular] => VLDL remnant [lysosome]
   Genes: LDLR

2028. HMR_5246
   chylomicron remnant [extracellular] => chylomicron remnant [lysosome]
   Genes: LDLR

2029. HMR_5303
   ATP [cytosol] => ATP [extracellular]
   Genes: ATP1A2 or ATP1A3 or ATP1B2 or ATP1A4 or ATP1A1

2030. HMR_5328
   aspartate [extracellular] + Na+ [extracellular] => aspartate [cytosol] + Na+ [cytosol]
   Genes: SLC1A3 or SLC1A6 or SLC1A1 or SLC1A2 or SLC25A20

2031. HMR_5413
   H+ [extracellular] + Pi [extracellular] => H+ [cytosol] + Pi [cytosol]
   Genes: SLC20A1 or SLC20A2

2032. HMR_5430
   H+ [cytosol] + Na+ [extracellular] => H+ [extracellular] + Na+ [cytosol]
   Genes: SLC9A3 or SLC9A1 or SLC9A2 or SLC9A5 or SLC9A4 or SLC9A9

2033. HMR_5447
   aspartate [extracellular] + H+ [extracellular] + K+ [cytosol] + 3 Na+ [extracellular] => aspartate [cytosol] + H+ [cytosol] + K+ [extracellular] + 3 Na+ [cytosol]
   Genes: SLC1A3 or SLC1A6 or SLC1A1 or SLC1A2 or SLC1A7

2034. HMR_5451
   2 Na+ [extracellular] + taurine [extracellular] => 2 Na+ [cytosol] + taurine [cytosol]
   Genes: SLC6A6

2035. HMR_5994
   citrate [extracellular] + Na+ [extracellular] => citrate [cytosol] + Na+ [cytosol]
   Genes: SLC13A2 or SLC13A5

2036. HMR_5995
   citrate [extracellular] + 2 Na+ [extracellular] => citrate [cytosol] + 2 Na+ [cytosol]
   Genes: SLC13A2

2037. HMR_5996
   citrate [extracellular] + 3 Na+ [extracellular] => citrate [cytosol] + 3 Na+ [cytosol]
   Genes: SLC7A6 or SLC13A3

2038. HMR_5997
   citrate [extracellular] + 4 Na+ [extracellular] => citrate [cytosol] + 4 Na+ [cytosol]
   Genes: SLC13A5

2039. HMR_6057
   Na+ [extracellular] + Pi [extracellular] => Na+ [cytosol] + Pi [cytosol]
   Genes: SLC17A1

2040. HMR_6275
   ascorbate [extracellular] + 2 Na+ [extracellular] => ascorbate [cytosol] + 2 Na+ [cytosol]
   Genes: SLC23A2 or SLC23A1

2041. HMR_6406
   ATP [cytosol] + H2O [cytosol] + lipoic acid [extracellular] + 2 Na+ [extracellular] => ADP [cytosol] + lipoic acid [cytosol] + 2 Na+ [cytosol] + Pi [cytosol]
   Genes: SLC5A6

2042. HMR_6439
   gamma-tocotrienol [extracellular] => gamma-tocotrienol [cytosol]

2043. HMR_7109
   benzo[a]pyrene [extracellular] => benzo[a]pyrene [cytosol]

2044. HMR_7111
   naphthalene [extracellular] => naphthalene [cytosol]

2045. HMR_7113
   aflatoxin B1 [extracellular] => aflatoxin B1 [cytosol]

2046. HMR_7115
   trichloroethene [extracellular] => trichloroethene [cytosol]

2047. HMR_7117
   bromobenzene [extracellular] => bromobenzene [cytosol]

2048. HMR_7119
   7,12-dimethylbenz[a]anthracene [extracellular] => 7,12-dimethylbenz[a]anthracene [cytosol]

2049. HMR_7121
   4-(n-nitrosomethylamino)-1-(3-pyridyl)-1-butanone [extracellular] => 4-(n-nitrosomethylamino)-1-(3-pyridyl)-1-butanone [cytosol]

2050. HMR_7123
   1-nitronaphthalene [extracellular] => 1-nitronaphthalene [cytosol]

2051. HMR_7125
   1,1-dichloroethylene [extracellular] => 1,1-dichloroethylene [cytosol]

2052. HMR_7127
   1,2-dibromoethane [extracellular] => 1,2-dibromoethane [cytosol]

2053. HMR_7223
   heparan sulfate proteoglycan [Golgi apparatus] => heparan sulfate proteoglycan [extracellular]

2054. HMR_7453
   keratan sulfate II (core 2-linked) [Golgi apparatus] => keratan sulfate II (core 2-linked) [extracellular]

2055. HMR_7482
   keratan sulfate II (core 4-linked) [Golgi apparatus] => keratan sulfate II (core 4-linked) [extracellular]

2056. HMR_7499
   chondroitin sulfate A (GalNAc4S-GlcA) proteoglycan [Golgi apparatus] => chondroitin sulfate A (GalNAc4S-GlcA) proteoglycan [extracellular]
   Genes: SLC29A2

2057. HMR_7634
   3 5-hydroxy-L-tryptophan [cytosol] + 2 ATP [cytosol] + 2 H2O [cytosol] => 3 5-hydroxy-L-tryptophan [extracellular] + 2 ADP [cytosol] + 2 Pi [cytosol]
   Genes: SLC18A1 or SLC18A2

2058. HMR_7639
   D-aspartate [extracellular] + H+ [extracellular] + K+ [cytosol] + 3 Na+ [extracellular] => D-aspartate [cytosol] + H+ [cytosol] + K+ [extracellular] + 3 Na+ [cytosol]
   Genes: SLC1A3 or SLC1A6 or SLC1A1 or SLC1A2 or SLC1A7

2059. HMR_7666
   biotin [extracellular] + H+ [extracellular] => biotin [cytosol] + H+ [cytosol]
   Genes: SLC16A1

2060. HMR_7667
   ATP [cytosol] + biotin [extracellular] + H2O [cytosol] + 2 Na+ [extracellular] => ADP [cytosol] + biotin [cytosol] + 2 Na+ [cytosol] + Pi [cytosol]
   Genes: SLC5A6

2061. HMR_7680
   cys-gly [extracellular] + 2 H+ [extracellular] => cys-gly [cytosol] + 2 H+ [cytosol]
   Genes: SLC15A1 or SLC15A2

2062. HMR_7691
   ATP [cytosol] + cAMP [cytosol] + H2O [cytosol] => ADP [cytosol] + cAMP [extracellular] + Pi [cytosol]
   Genes: ABCC5 or ABCC4

2063. HMR_7692
   ATP [cytosol] + cGMP [cytosol] + H2O [cytosol] => ADP [cytosol] + cGMP [extracellular] + Pi [cytosol]
   Genes: ABCC5 or ABCC4

2064. HMR_7904
   Na+ [extracellular] + selenate [extracellular] => Na+ [cytosol] + selenate [cytosol]
   Genes: SLC13A1

2065. HMR_7964
   ATP [cytosol] + estrone-glucuronide [cytosol] + H2O [cytosol] => ADP [cytosol] + estrone-glucuronide [extracellular] + Pi [cytosol]
   Genes: ABCC3

2066. HMR_7967
   androsterone-glucuronide [cytosol] + ATP [cytosol] + H2O [cytosol] => ADP [cytosol] + androsterone-glucuronide [extracellular] + Pi [cytosol]
   Genes: ABCC1

2067. HMR_7986
   16-glucuronide-estriol [cytosol] + ATP [cytosol] + H2O [cytosol] => 16-glucuronide-estriol [extracellular] + ADP [cytosol] + Pi [cytosol]
   Genes: ABCC1

2068. HMR_7990
   5alpha-dihydrotestosterone-glucuronide [cytosol] + ATP [cytosol] + H2O [cytosol] => 5alpha-dihydrotestosterone-glucuronide [extracellular] + ADP [cytosol] + Pi [cytosol]
   Genes: ABCC1

2069. HMR_8364
   acetone [extracellular] + H+ [extracellular] => acetone [cytosol] + H+ [cytosol]
   Genes: SLC16A7 or SLC16A3 or SLC16A1

2070. HMR_8612
   aquacob(III)alamin [extracellular] => aquacob(III)alamin [cytosol]

2071. HMR_8732
   3 Na+ [extracellular] + selenate [extracellular] => 3 Na+ [cytosol] + selenate [cytosol]
   Genes: SLC13A1

2072. HMR_8760
   D-tagatose [extracellular] => D-tagatose [cytosol]

2073. HMR_8850
   ATP [cytosol] + H2O [cytosol] + testosterone glucuronide [cytosol] => ADP [cytosol] + Pi [cytosol] + testosterone glucuronide [extracellular]
   Genes: ABCC1

2074. HMR_8853
   3 Na+ [extracellular] + thiosulfate [extracellular] => 3 Na+ [cytosol] + thiosulfate [cytosol]
   Genes: SLC13A1

2075. HMR_8913
   lactose [Golgi apparatus] => lactose [cytosol]

2076. HMR_8925
   Na+ [extracellular] + NH3 [cytosol] => Na+ [cytosol] + NH3 [extracellular]
   Genes: SLC9A3 or SLC9A1 or SLC9A2

2077. HMR_8929
   D-proline [extracellular] + H+ [extracellular] => D-proline [cytosol] + H+ [cytosol]
   Genes: SLC36A1

2078. HMR_8930
   ATP [cytosol] + H2O [cytosol] + 2 Na+ [extracellular] + pantothenate [extracellular] => ADP [cytosol] + 2 Na+ [cytosol] + pantothenate [cytosol] + Pi [cytosol]
   Genes: SLC5A6

2079. HMR_9607
   2 Na+ [extracellular] + pantothenate [extracellular] => 2 Na+ [cytosol] + pantothenate [cytosol]
   Genes: SLC5A6

2080. HMR 9608 (HMR_9608)
   lipoic acid [extracellular] + 2 Na+ [extracellular] => lipoic acid [cytosol] + 2 Na+ [cytosol]
   Genes: SLC5A6

2081. HMR 9609 (HMR_9609)
   biotin [extracellular] + 2 Na+ [extracellular] => biotin [cytosol] + 2 Na+ [cytosol]
   Genes: SLC5A6

2082. Na+/succinate symporter (HMR_9610)
   Na+ [extracellular] + succinate [extracellular] => Na+ [cytosol] + succinate [cytosol]
   Genes: SLC13A2

2083. Glucuronidated Compound Transport (5ADTSTSTERONEGLCte)
   5alpha-dihydrotestosterone-glucuronide [cytosol] + ATP [cytosol] + H2O [cytosol] => 5alpha-dihydrotestosterone-glucuronide [extracellular] + ADP [cytosol] + H+ [cytosol] + Pi [cytosol]
   Genes: ABCC1

2084. 5-Hydroxy-L-Tryptophan Secretion via Secretory Vesicle (ATP Driven) (5HTRPVESSEC), EC 1.13.11.52
   5-hydroxy-L-tryptophan [cytosol] + ATP [cytosol] + H2O [cytosol] => 5-hydroxy-L-tryptophan [extracellular] + ADP [cytosol] + H+ [cytosol] + Pi [cytosol]
   Genes: SLC18A1 or SLC18A2

2085. Glucuronidated Compound Transport (ANDRSTRNGLCte), EC 3.2.1.1
   androsterone-glucuronide [cytosol] + ATP [cytosol] + H2O [cytosol] => ADP [cytosol] + androsterone-glucuronide [extracellular] + H+ [cytosol] + Pi [cytosol]
   Genes: ABCC1

2086. Alpha-Tocotrienol (Vit. E) Transport (AVITE2t), EC 3.6.3.14
   alpha-tocotrienol [extracellular] => alpha-tocotrienol [cytosol]

2087. Biotin Transport via Sodium Symport (BTNt3i)
   ATP [cytosol] + biotin [extracellular] + H2O [cytosol] + Na+ [extracellular] => ADP [cytosol] + biotin [cytosol] + H+ [cytosol] + Na+ [cytosol] + Pi [cytosol]
   Genes: SLC5A6

2088. Biotin Uptake (Antiport) (BTNt4i)
   biotin [extracellular] + H+ [cytosol] => biotin [cytosol] + H+ [extracellular]
   Genes: SLC19A3

2089. Glucuronidated Compound Transport (ESTRIOLGLCte), EC 2.7.7.14
   16-glucuronide-estriol [cytosol] + ATP [cytosol] + H2O [cytosol] => 16-glucuronide-estriol [extracellular] + ADP [cytosol] + H+ [cytosol] + Pi [cytosol]
   Genes: ABCC1

2090. ABC Transporter (ESTRONEGLCt)
   ATP [cytosol] + estrone-glucuronide [cytosol] + H2O [cytosol] => ADP [cytosol] + estrone-glucuronide [extracellular] + H+ [cytosol] + Pi [cytosol]
   Genes: ABCC3

2091. Sodium Transport (Uniport) (NAt)
   Na+ [extracellular] => Na+ [cytosol]
   Genes: SLC5A1 or SLC5A5 or SLC5A3

2092. Sodium/Ammonium Proton Antiporter (NAt5)
   Na+ [cytosol] + NH4+ [extracellular] => Na+ [extracellular] + NH4+ [cytosol]
   Genes: SLC9A3 or SLC9A1 or SLC9A2

2093. Transport of Ammonium ion via Proton Antiport (NH4t3r), EC 2.7.4.6
   H+ [extracellular] + NH4+ [cytosol] => H+ [cytosol] + NH4+ [extracellular]
   Genes: RHAG or RHBG

2094. Riboflavin Transport (ATP Dependent) (RIBFLVt3)
   ATP [cytosol] + H2O [cytosol] + riboflavin [extracellular] => ADP [cytosol] + H+ [cytosol] + Pi [cytosol] + riboflavin [cytosol]
   Genes: SLC52A3

2095. Thiamine Triphosphate Transport in via Anion Antiport (THMTPt)
   3 H2O [extracellular] + thiamin-PPP [cytosol] => 3 H2O [cytosol] + thiamin-PPP [extracellular]
   Genes: SLC19A1

2096. Glucuronidated Compound Transport (TSTSTERONEGLCte), EC 1.8.1.9
   ATP [cytosol] + H2O [cytosol] + testosterone glucuronide [cytosol] => ADP [cytosol] + H+ [cytosol] + Pi [cytosol] + testosterone glucuronide [extracellular]
   Genes: ABCC1

2097. Gamma-Tocopherol (Vit. E) Transport (YVITEt)
   gamma-tocopherol [extracellular] => gamma-tocopherol [cytosol]

2098. Vesicular Transport (r1017)
   ATP [peroxisome] + H2O [peroxisome] + taurocholate [peroxisome] => ADP [peroxisome] + H+ [peroxisome] + Pi [peroxisome] + taurocholate [extracellular]

2099. ATP-Binding Cassette (ABC) Tcdb:3.A.1.211.1 (r1522)
   ATP [cytosol] + H2O [cytosol] + lignocerate [cytosol] => ADP [cytosol] + H+ [cytosol] + lignocerate [extracellular] + Pi [cytosol]
   Genes: ABCA1

2100. ATP-Binding Cassette (ABC) Tcdb:3.A.1.211.1 (r1525), EC 1.3.1.27
   ATP [cytosol] + dihomo-gamma-linolenate [cytosol] + H2O [cytosol] => ADP [cytosol] + dihomo-gamma-linolenate [extracellular] + H+ [cytosol] + Pi [cytosol]
   Genes: ABCA1

2101. Phosphate Transport In/Out via Na+ Symporter (PIt8)
   1.5 Na+ [extracellular] + Pi [extracellular] => 1.5 Na+ [cytosol] + Pi [cytosol]
   Genes: SLC20A1 or SLC20A2

2102. Transport of Alanylalanine by the Apical Pept1 Amino Acid Transporters (ALAALAPEPT1tc)
   H+ [extracellular] + D-Alanyl-D-Alanine [extracellular] => H+ [cytosol] + D-Alanyl-D-Alanine [cytosol]
   Genes: SLC15A1

2103. Hydrolysis of Alanylalanine (arm) (arm_ALAALACNc)
   H2O + D-Alanyl-D-Alanine => pmet_ALAALACNc  (cytosol)
   Genes: CNDP2 or CNDP1

2104. Transport of L-Ascorbate by Svct1 Or Svct2 Transporter (ASCBSVCTtc)
   ascorbate [extracellular] + ATP [cytosol] + H2O [cytosol] + 2 Na+ [extracellular] => ADP [cytosol] + ascorbate [cytosol] + H+ [cytosol] + 2 Na+ [cytosol] + Pi [cytosol]
   Genes: SLC23A2 or SLC23A1

2105. Transport of Glycyl-Glycine by the Apical Pept1 Amino Acid Transporters (GLYGLYPEPT1tc)
   Glycyl-Glycine [extracellular] => Glycyl-Glycine [cytosol]
   Genes: SLC15A1

2106. Hydrolysis of Glycylycine for Uptake (arm) (arm_GLYGLYCNc)
   H2O + Glycyl-Glycine => pmet_GLYGLYCNc  (cytosol)
   Genes: CNDP2 or CNDP1

2107. Transport of Glycylphenylalanine by the Apical Pept1 Amino Acid Transporters (GLYPHEPEPT1tc)
   H+ [extracellular] + Glycyl-Phenylalanine [extracellular] => H+ [cytosol] + Glycyl-Phenylalanine [cytosol]
   Genes: SLC15A1

2108. Transport of Glycylsarcosine by the Apical Pept1 Amino Acid Transporters (GLYSARPEPT1tc)
   H+ [extracellular] + Glycylsarcosine [extracellular] => H+ [cytosol] + Glycylsarcosine [cytosol]
   Genes: SLC15A1

2109. Transport of Leucylglycine by the Apical Pept1 Amino Acid Transporters (LEUGLYPEPT1tc)
   H+ [extracellular] + Leucyl-Glycine [extracellular] => H+ [cytosol] + Leucyl-Glycine [cytosol]
   Genes: SLC15A1

2110. Transport of Taurine by Pat1 (TAUPAT1c)
   H+ [extracellular] + taurine [extracellular] => H+ [cytosol] + taurine [cytosol]
   Genes: SLC36A1

2111. Transport of Ferrous Iron into Blood (FE3MTP1)
   Fe3+ [cytosol] => Fe3+ [extracellular]
   Genes: SLC40A1

2112. (arm) (arm_HMR_9196)
   Fe3+ => pmet_HMR_9196  (extracellular)
   Genes: HEPH or SLC40A1

2113. Phosphatidylglycerol Transport by ABCa3 (PGLYCABCte)
   ATP [cytosol] + H2O [cytosol] + PG-CL pool [cytosol] => ADP [cytosol] + H+ [cytosol] + Pi [cytosol] + PG-CL pool [extracellular]
   Genes: ABCA3

2114. CAMP Transport (ATP-Dependent) (CAMPt)
   ATP [cytosol] + cAMP [cytosol] + H2O [cytosol] => ADP [cytosol] + cAMP [extracellular] + H+ [cytosol] + Pi [cytosol]
   Genes: ABCC5 or ABCC11 or ABCC4

2115. Vitamin E Transport by Scarb1 (AVITE1t)
   alpha-tocopherol [extracellular] => alpha-tocopherol [cytosol]
   Genes: NPC1L1 or SCARB1

2116. Transport of O-Propanoylcarnitine (PCRNte)
   Na+ [cytosol] + O-propanoylcarnitine [cytosol] => Na+ [extracellular] + O-propanoylcarnitine [extracellular]
   Genes: SLC22A5

2117. Transport of 6Z,9Z-Octadecadienoylcarnitine (LNELDCCRNte)
   (6Z,9Z)-octadecadienoylcarnitine [cytosol] + Na+ [cytosol] => Na+ [extracellular] + (6Z,9Z)-octadecadienoylcarnitine [extracellular]
   Genes: SLC22A5

2118. Transport of L-Oleoylcarnitine (ODECRNte)
   Na+ [cytosol] + octadecenoylcarnitine(5) [cytosol] => Na+ [extracellular] + octadecenoylcarnitine(5) [extracellular]
   Genes: SLC22A5

2119. Transport of O-Octadecanoyl-R-Carnitine (STCRNte)
   Na+ [cytosol] + stearoylcarnitine [cytosol] => Na+ [extracellular] + stearoylcarnitine [extracellular]
   Genes: SLC22A5

2120. Transport of L-Palmitoylcarnitine (PMTCRNte)
   L-palmitoylcarnitine [cytosol] + Na+ [cytosol] => Na+ [extracellular] + L-palmitoylcarnitine [extracellular]
   Genes: SLC22A5

2121. Transport of Palmitoleoyl-Carnitine (HDCECRNte)
   Na+ [cytosol] + palmitoleoyl-carnitine [cytosol] => Na+ [extracellular] + palmitoleoyl-carnitine [extracellular]
   Genes: SLC22A5

2122. Transport of Taurodeoxycholate (C05463t1)
   ATP [cytosol] + H2O [cytosol] + taurodeoxycholate [cytosol] => ADP [cytosol] + H+ [cytosol] + Pi [cytosol] + taurodeoxycholate [extracellular]
   Genes: ABCB11 or ABCC3 or ABCC11

2123. Transport of 15-Hydroxy- (8Z, 11Z, 13E)-Eicosatrienoate, Active Transport (CE2537ATP)
   15(S)-HETrE [cytosol] + ATP [cytosol] + H2O [cytosol] => ADP [cytosol] + H+ [cytosol] + Pi [cytosol] + 15(S)-HETrE [extracellular]

2124. Transport of 15-Hydroxy- (8Z, 11Z, 13E)-Eicosatrienoate, Active (arm) (arm_CE2537ABCt)
   ATP [cytosol] + H2O [cytosol] + 15(S)-HETrE [extracellular] => pmet_CE2537ABCt [cytosol]
   Genes: SLC27A5 or SLC27A6 or SLC27A1 or SLC27A2 or SLC27A3 or SLC27A4

2125. P-Cresol Uptake into the Liver (PCRESOLup)
   P-Cresol [extracellular] => P-Cresol [cytosol]

2126. 5-Aminolevulinate Transport in via Proton Symport (5AOPt2)
   H+ [extracellular] + 5-aminolevulinate [extracellular] => 5-aminolevulinate [cytosol] + H+ [cytosol]

2127. Transport of 7Alpha, 12Alpha-Dihydroxycholest-4-En-3-One, Active Transport (XOLDIOLONEATP)
   7alpha,12alpha-dihydroxycholest-4-en-3-one [cytosol] + ATP [cytosol] + H2O [cytosol] => ADP [cytosol] + H+ [cytosol] + Pi [cytosol] + 7alpha,12alpha-dihydroxycholest-4-en-3-one [extracellular]
   Genes: ABCB11 or ABCC3 or ABCC11

2128. Transport of Glycylleucine by the Apical Pept1 Amino Acid Transporters (GLYLEUPEPT1tc)
   H+ [extracellular] + Glycylleucine [extracellular] => H+ [cytosol] + Glycylleucine [cytosol]
   Genes: SLC15A1

2129. Hydrolysis of Glycylleucine (arm) (arm_GLYLEUHYDROc)
   H2O + Glycylleucine => pmet_GLYLEUHYDROc  (cytosol)
   Genes: DPEP1 or CNDP2

2130. H2O Transport via Diffusion (H2Ot)
   H2O [extracellular] => H2O [cytosol]
   Genes: AQP8 or AQP5 or AQP2 or AQP4 or AQP1 or MIP

2131. Sodium Proton Antiporter (H:Na Is 1:1) (NAt3_1)
   H+ [extracellular] + Na+ [cytosol] => H+ [cytosol] + Na+ [extracellular]
   Genes: SLC9A3 or SLC9A1 or SLC9A2 or SLC9A5 or SLC9A4

2132. Transport of 1-Stearoylglycerophosphoethanolamine, Vescicular (PESTE_HSt1e), EC 3.6.3.1
   1-Stearoylglycerophosphoethanolamine [extracellular] => 1-Stearoylglycerophosphoethanolamine [cytosol]

2133. Transport of 1-Stearoylglycerophosphoethanolamine (arm) (arm_PESTE_HSABCt)
   ATP + H2O + 1-Stearoylglycerophosphoethanolamine => pmet_PESTE_HSABCt  (cytosol)
   Genes: ATP11A or ATP11C

2134. Transport (ATP-Dependent) into Extracellular Space (CE2006te), EC 3.6.3.44
   4-hydroxy-2-nonenal [cytosol] + ATP [cytosol] + H2O [cytosol] => ADP [cytosol] + H+ [cytosol] + Pi [cytosol] + 4-hydroxy-2-nonenal [extracellular]
   Genes: ABCC1

2135. Transport by ABCg2 into Extracellular Space (PPP9ABCte), EC 3.6.3.44
   ATP [cytosol] + H2O [cytosol] + protoporphyrin [cytosol] => ADP [cytosol] + H+ [cytosol] + Pi [cytosol] + protoporphyrin [extracellular]
   Genes: ABCG2

2136. Export Mediated by ATP Binding Cassette (ABC) Transporters (SPHS1Pt2e), EC 3.6.3.44
   ATP [cytosol] + H2O [cytosol] + sphingosine-1-phosphate [cytosol] => ADP [cytosol] + H+ [cytosol] + Pi [cytosol] + sphingosine-1-phosphate [extracellular]
   Genes: ABCC1 or ABCA1

2137. Transport As Vitamin D (1A25DHVITD3te)
   calcitriol [extracellular] => calcitriol [cytosol]
   Genes: NPC1L1 or SCARB1 or CD36

2138. Dopamine 4-O-Glucuronide Transport (DOPA4GLCURt), EC 3.6.3.44
   ATP [cytosol] + H2O [cytosol] + Dopamine-4-O-Glucuronide [cytosol] => ADP [cytosol] + H+ [cytosol] + Pi [cytosol] + Dopamine-4-O-Glucuronide [extracellular]
   Genes: ABCC1

2139. Dopamine 3-O-Glucuronide Transport (DOPA3GLCURt), EC 3.6.3.44
   ATP [cytosol] + H2O [cytosol] + Dopamine-3-O-Glucuronide [cytosol] => ADP [cytosol] + H+ [cytosol] + Pi [cytosol] + Dopamine-3-O-Glucuronide [extracellular]
   Genes: ABCC1

2140. Transport of 5-S-Glutathionyl-L-Dopa (CE5026t), EC 3.6.3.44
   5-S-glutathionyl-L-dopa [cytosol] + ATP [cytosol] + H2O [cytosol] => ADP [cytosol] + H+ [cytosol] + Pi [cytosol] + 5-S-glutathionyl-L-dopa [extracellular]
   Genes: ABCC1 or RALBP1

2141. Transport of 5-S-Glutathionyl-Dopamine (CE5025t), EC 3.6.3.44
   5-S-glutathionyl-dopamine [cytosol] + ATP [cytosol] + H2O [cytosol] => ADP [cytosol] + H+ [cytosol] + Pi [cytosol] + 5-S-glutathionyl-dopamine [extracellular]
   Genes: ABCC1 or RALBP1

2142. Ganglioside Ga1 (Asialo Gm1) Endocytosis (GA1tl)
   GA1 [extracellular] => GA1 [lysosome]
   Genes: CTSA or GALNS or GLB1 or GM2A or NEU1 or PSAP

2143. Lactosylceramide Endocytosis (GALGLUSIDEtg2)
   Galactosyl Glucosyl Ceramide [extracellular] => Galactosyl Glucosyl Ceramide [Golgi apparatus]

2144. Ganglioside Gm1 Endocytosis (GM1tl)
   Ganglioside Gm1 [extracellular] => Ganglioside Gm1 [lysosome]
   Genes: GLA or PSAP

2145. Glucuronidated bile acid excretion (LCA-24G) (LCA24Gte)
   ATP [cytosol] + H2O [cytosol] + Lithocholic acid-24glucuronide, CDCA-24G [cytosol] => ADP [cytosol] + H+ [cytosol] + Pi [cytosol] + Lithocholic acid-24glucuronide, CDCA-24G [extracellular]
   Genes: ABCC2 or ABCB11 or ABCC3 or ABCG2

2146. Glucuronidated bile acid excretion (LCA-3G) (LCA3Gte)
   ATP [cytosol] + H2O [cytosol] + Lithocholic acid-3glucuronide, CDCA-3G [cytosol] => ADP [cytosol] + H+ [cytosol] + Pi [cytosol] + Lithocholic acid-3glucuronide, CDCA-3G [extracellular]
   Genes: ABCC2 or ABCB11 or ABCC3 or ABCG2

2147. 1-Alkyl 2-Acteylglycerol 3-Phosphocholine Transport, Vescicular (PAFt1)
   2-acetyl-1-alkyl-sn-glycero-3-phosphocholine [extracellular] => 2-acetyl-1-alkyl-sn-glycero-3-phosphocholine [cytosol]

2148. Transport of 1-Alkyl 2-Acteylglycerol 3-Phosphocholine  (arm) (arm_PAFABCt)
   2-acetyl-1-alkyl-sn-glycero-3-phosphocholine + ATP + H2O => pmet_PAFABCt  (cytosol)
   Genes: ABCB4 or ATP8B1 or ATP8B2 or ABCA1 or ATP10A

2149. (reversible) (HMR_4873_REV)
   NH3 [extracellular] => NH3 [cytosol]
   Genes: RHAG

2150. (reversible) (HMR_4885_REV)
   H2O [extracellular] => H2O [cytosol]
   Genes: AQP6 or SLC5A1 or AQP8 or AQP10 or AQP5 or AQP7 or AQP3 or AQP2 or AQP4 or AQP1

2151. (reversible) (HMR_5023_REV)
   NH4+ [extracellular] => NH4+ [cytosol]
   Genes: RHAG

2152. (reversible) (HMR_5303_REV)
   ATP [extracellular] => ATP [cytosol]

2153. Sodium Transport (Uniport) (reversible) (NAt_REV)
   Na+ [cytosol] => Na+ [extracellular]
   Genes: SLC5A1 or SLC5A5 or SLC5A3

2154. Sodium/Ammonium Proton Antiporter (reversible) (NAt5_REV)
   Na+ [extracellular] + NH4+ [cytosol] => Na+ [cytosol] + NH4+ [extracellular]
   Genes: SLC9A3 or SLC9A1 or SLC9A2

2155. Transport of Ammonium ion via Proton Antiport (reversible) (NH4t3r_REV), EC 2.7.4.6
   H+ [cytosol] + NH4+ [extracellular] => H+ [extracellular] + NH4+ [cytosol]
   Genes: RHAG or RHBG

2156. Phosphate Transport In/Out via Na+ Symporter (reversible) (PIt8_REV)
   1.5 Na+ [cytosol] + Pi [cytosol] => 1.5 Na+ [extracellular] + Pi [extracellular]
   Genes: SLC20A1 or SLC20A2

2157. H2O Transport via Diffusion (reversible) (H2Ot_REV)
   H2O [cytosol] => H2O [extracellular]
   Genes: AQP8 or AQP5 or AQP2 or AQP4 or AQP1 or MIP

2158. Sodium Proton Antiporter (H:Na Is 1:1) (reversible) (NAt3_1_REV)
   H+ [cytosol] + Na+ [extracellular] => H+ [extracellular] + Na+ [cytosol]
   Genes: SLC9A3 or SLC9A1 or SLC9A2 or SLC9A5 or SLC9A4

2159. (arm) (arm_HMR_0006)
   VLDL => pmet_HMR_0006  (extracellular)
   Genes: MGLL or ABHD12 or SDC1 or HSPG2 or ABHD6 or LPL

2160. (No1) (HMR_0007No1)
   H2O + TAG-VLDL pool + 5.76358e-07 prot_P06858 => 1,2-diacylglycerol-VLDL pool + fatty acid-VLDL pool  (extracellular)
   Genes: LPL

2161. (No1) (HMR_0008No1)
   1,2-diacylglycerol-VLDL pool + H2O + 5.76358e-07 prot_P06858 => 1-acylglycerol-VLDL pool + fatty acid-VLDL pool  (extracellular)
   Genes: LPL

2162. HMR_0009
   1-acylglycerol-VLDL pool [extracellular] => 1-acylglycerol-VLDL pool [cytosol]
   Genes: MGLL or ABHD12 or SDC1 or HSPG2 or ABHD6 or LPL

2163. (arm) (arm_HMR_0164)
   valeric acid => pmet_HMR_0164  (extracellular)
   Genes: SLC27A6 or FABP3 or SLC27A1 or CD36 or SLC27A3 or FABP2 or FABP1 or FABP7 or FABP5 or SLC27A4 or FABP6 or FABP4 or FABP12 or FABP9

2164. (arm) (arm_HMR_0167)
   hexanoic acid => pmet_HMR_0167  (extracellular)
   Genes: SLC27A6 or FABP3 or SLC27A1 or CD36 or SLC27A3 or FABP2 or FABP1 or FABP7 or FABP5 or SLC27A4 or FABP6 or FABP4 or FABP12 or FABP9

2165. (arm) (arm_HMR_0170)
   heptylic acid => pmet_HMR_0170  (extracellular)
   Genes: SLC27A6 or FABP3 or SLC27A1 or CD36 or SLC27A3 or FABP2 or FABP1 or FABP7 or FABP5 or SLC27A4 or FABP6 or FABP4 or FABP12 or FABP9

2166. (arm) (arm_HMR_0173)
   octanoic acid => pmet_HMR_0173  (extracellular)
   Genes: SLC27A6 or FABP3 or SLC27A1 or CD36 or SLC27A3 or FABP2 or FABP1 or FABP7 or FABP5 or SLC27A4 or FABP6 or FABP4 or FABP12 or FABP9

2167. (arm) (arm_HMR_0176)
   nonanoic acid => pmet_HMR_0176  (extracellular)
   Genes: SLC27A6 or FABP3 or SLC27A1 or CD36 or SLC27A3 or FABP2 or FABP1 or FABP7 or FABP5 or SLC27A4 or FABP6 or FABP4 or FABP12 or FABP9

2168. (arm) (arm_HMR_0179)
   decanoic acid => pmet_HMR_0179  (extracellular)
   Genes: SLC27A6 or FABP3 or SLC27A1 or CD36 or SLC27A3 or FABP2 or FABP1 or FABP7 or FABP5 or SLC27A4 or FABP6 or FABP4 or FABP12 or FABP9

2169. (arm) (arm_HMR_0183)
   undecylic acid => pmet_HMR_0183  (extracellular)
   Genes: SLC27A6 or FABP3 or SLC27A1 or CD36 or SLC27A3 or FABP2 or FABP1 or FABP7 or FABP5 or SLC27A4 or FABP6 or FABP4 or FABP12 or FABP9

2170. (arm) (arm_HMR_0476)
   ATP + H2O + PC-LD pool => pmet_HMR_0476  (cytosol)
   Genes: ABCB4 or ABCA1

2171. (arm) (arm_HMR_5295)
   ATP [cytosol] + H2O [cytosol] + K+ [extracellular] + Na+ [cytosol] => pmet_HMR_5295 [cytosol]
   Genes: ATP1A2 or ATP1A3 or ATP1B2 or ATP1A4 or ATP1A1

2172. (arm) (arm_HMR_5429)
   ATP [cytosol] + H2O [cytosol] + 2 K+ [extracellular] + 3 Na+ [cytosol] => pmet_HMR_5429 [cytosol]
   Genes: ATP1A2 or ATP1A3 or ATP1A4 or ATP1B1 or ATP1A1

2173. (arm) (arm_HMR_6512)
   FAD => pmet_HMR_6512  (cytosol)
   Genes: MTREX or PHPT1 or MTMR1 or PLPP1 or TRNT1 or MTMR2 or SGPP1 or MTMR6 or PLPP2 or PLPP3 or SGPP2

2174. (arm) (arm_HMR_7568)
   UDP-glucuronate + UDP-N-acetylglucosamine => pmet_HMR_7568  (cytosol)
   Genes: HAS3 or HAS1 or HAS2

2175. (arm) (arm_HMR_7569)
   hyaluronan biosynthesis, precursor 1 [extracellular] + UDP-glucuronate [cytosol] + UDP-N-acetylglucosamine [cytosol] => pmet_HMR_7569 [extracellular]
   Genes: HAS3 or HAS1 or HAS2

2176. (arm) (arm_HMR_8892)
   ATP [cytosol] + H2O [cytosol] + K+ [extracellular] => pmet_HMR_8892 [cytosol]
   Genes: ATP12A or ATP4A or ATP4B

2177. ADPribose Transport (No1) (ADPRIBtNo1)
   ADP-ribose [extracellular] + 0.000167968 prot_P28907 [extracellular] => ADP-ribose [cytosol]
   Genes: CD38

2178. Fatty Acid Electroneutral Transport (arm) (arm_FATP1t)
   Na+ + palmitate => pmet_FATP1t  (cytosol)
   Genes: SLC27A1 or SLC27A3 or SLC27A4

2179. Fatty Acid Electroneutral Transport (arm) (arm_FATP6t)
   adrenic acid + Na+ => pmet_FATP6t  (cytosol)
   Genes: SLC27A5 or SLC27A2

2180. Fatty Acid Electroneutral Transport (arm) (arm_FATP7t)
   DHA + Na+ => pmet_FATP7t  (cytosol)
   Genes: SLC27A5 or SLC27A2

2181. Fatty Acid Electroneutral Transport (arm) (arm_FATP8t)
   lignocerate + Na+ => pmet_FATP8t  (cytosol)
   Genes: SLC27A5 or SLC27A2

2182. Fatty Acid Electroneutral Transport (arm) (arm_FATP9t)
   Na+ + nervonic acid => pmet_FATP9t  (cytosol)
   Genes: SLC27A5 or SLC27A2

2183. Phosphatidylcholine Transporter (arm) (arm_PCt)
   ATP + H2O + PC-LD pool => pmet_PCt  (cytosol)
   Genes: ABCB4 or ABCA1

2184. Phosphatidylethanolamine Flippase (arm) (arm_PEFLIP)
   ATP [cytosol] + H2O [cytosol] + PE-LD pool [extracellular] => pmet_PEFLIP [cytosol]
   Genes: ABCB4 or ATP8A1 or ATP10A

2185. Hydrolysis of Cholesterol Ester by Cholesterol Esterase  (No1) (CHOLESTleNo1)
   cholesterol-ester pool + H2O + 6.70216e-07 prot_P38571 => cholesterol + H+ + R Total  (extracellular)
   Genes: LIPA

2186. Uptake of Rtotal  (No1) (RTOTALFATPcNo1)
   ATP [cytosol] + CoA [cytosol] + R Total [extracellular] + 4.62963e-05 prot_Q6P1M0 [extracellular] => AMP [cytosol] + PPi [cytosol] + R Total Coenzyme A [cytosol]
   Genes: SLC27A4

2187. (reversible) (HMR_0018_REV)
   cholesterol [extracellular] => cholesterol [cytosol]
   Genes: NPC1L1

2188. HMR_0018
   cholesterol [cytosol] => cholesterol [extracellular]
   Genes: NPC1L1

2189. HMR_1911
   ATP [cytosol] + cholesterol [cytosol] + H2O [cytosol] => ADP [cytosol] + cholesterol [extracellular] + Pi [cytosol]
   Genes: ABCG5 or ABCG8 or ABCG1 or ABCA1

2190. (No1) (HMR_1919No1)
   cholesterol [cytosol] + PAPS [cytosol] + 0.0213675 prot_O00204 [extracellular] => cholesterol-sulfate [cytosol] + PAP [cytosol]
   Genes: SULT2B1

2191. Acid Phosphatase (FMN), Extracellular (arm) (arm_FMNALKPle)
   H2O + FMN => pmet_FMNALKPle  (extracellular)
   Genes: ACP1 or ALPI

2192. Uptake of Rtotal2  (No1) (RTOTAL2FATPcNo1)
   ATP [cytosol] + CoA [cytosol] + R Total 2 Position [extracellular] + 4.62963e-05 prot_Q6P1M0 [extracellular] => AMP [cytosol] + PPi [cytosol] + R Total 2 Coenzyme A [cytosol]
   Genes: SLC27A4

2193. Uptake of Rtotal3  (No1) (RTOTAL3FATPcNo1)
   ATP [cytosol] + CoA [cytosol] + R Total 3 Position [extracellular] + 4.62963e-05 prot_Q6P1M0 [extracellular] => AMP [cytosol] + PPi [cytosol] + R Total 3 Coenzyme A [cytosol]
   Genes: SLC27A4

2194. Vitamin D3 Uptake (arm) (arm_VITD3t2)
   vitamin D3 => pmet_VITD3t2  (extracellular)
   Genes: GOT2 or CD36

2195. Transport of 1-Docosahexenoylglycerophosphocholine (Delta 4, 7, 10, 13, 16, 19), Sn1-Lpc (22:6) (arm) (arm_PCHLN225_HSABCt)
   ATP + H2O + 1-Docosahexenoylglycerophosphocholine (Delta 4, 7, 10, 13, 16, 19), Sn1-Lpc (22:6) => pmet_PCHLN225_HSABCt  (cytosol)
   Genes: ABCB4 or ATP8B1 or ATP8B2 or ABCA1 or ATP10A

2196. Transport of 2-Linoleoylglycerophosphocholine (arm) (arm_PCHOL2LINL_HSABCt)
   ATP + H2O + 2-Linoleoylglycerophosphocholine => pmet_PCHOL2LINL_HSABCt  (cytosol)
   Genes: ABCB4 or ATP8B1 or ATP8B2 or ABCA1 or ATP10A

2197. Transport of 2-Oleoylglycerophosphocholine (arm) (arm_PCHOL2OLE_HSABCt)
   ATP + H2O + 2-Oleoylglycerophosphocholine => pmet_PCHOL2OLE_HSABCt  (cytosol)
   Genes: ABCB4 or ATP8B1 or ATP8B2 or ABCA1 or ATP10A

2198. Transport of 2-Stearoylglycerophosphocholine (arm) (arm_PCHOL2STE_HSABCt)
   ATP + H2O + 2-Stearoylglycerophosphocholine => pmet_PCHOL2STE_HSABCt  (cytosol)
   Genes: ABCB4 or ATP8B1 or ATP8B2 or ABCA1 or ATP10A

2199. Transport of 1-Arachidonoyl-Glycero-3-Phosphocholine (arm) (arm_PCHOLAR_HSABCt)
   ATP + H2O + 1-Arachidonoyl-Glycero-3-Phosphocholine => pmet_PCHOLAR_HSABCt  (cytosol)
   Genes: ABCB4 or ATP8B1 or ATP8B2 or ABCA1 or ATP10A

2200. Transport of 1-Docosahexaenoylglycerophosphocholine (arm) (arm_PCHOLDOC_HSABCt)
   ATP + H2O + 1-Docosahexaenoylglycerophosphocholine => pmet_PCHOLDOC_HSABCt  (cytosol)
   Genes: ABCB4 or ATP8B1 or ATP8B2 or ABCA1 or ATP10A

2201. Transport of 1-Eicosadienoylglycerophosphocholine (Delta 11, 14) (arm) (arm_PCHOLEIC_HSABCt)
   ATP + H2O + 1-Eicosadienoylglycerophosphocholine (Delta 11,14) => pmet_PCHOLEIC_HSABCt  (cytosol)
   Genes: ABCB4 or ATP8B1 or ATP8B2 or ABCA1 or ATP10A

2202. Transport of 1-Eicosatrienoylglycerophosphocholine (Delta 11, 14, 17) (arm) (arm_PCHOLET_HSABCt)
   ATP + H2O + 1-Eicosatrienoylglycerophosphocholine (Delta 11, 14, 17) => pmet_PCHOLET_HSABCt  (cytosol)
   Genes: ABCB4 or ATP8B1 or ATP8B2 or ABCA1 or ATP10A